A KEGG organism pathway
Organism: Halomonas sp. A020 (Prokaryotes > Bacteria > other Gammaproteobacteria > Halomonas)
The steps and any description are KEGG's general ones. This genome's genes are matched to them by orthology.

Genes:
- HaloA020_12120: 5-formyltetrahydrofolate cyclo-ligase [K01934; EC 6.3.3.2]
- HaloA020_35950: dihydrofolate reductase [K00287; EC 1.5.1.3]
- glyA2_1 (HaloA020_23390): (GenBank) serine hydroxymethyltransferase 2 [K00600; EC 2.1.2.1]
- glyA2_2 (HaloA020_36430): (GenBank) serine hydroxymethyltransferase 3 [K00600; EC 2.1.2.1]
- thyA (HaloA020_35960): (GenBank) thymidylate synthase [K00560; EC 2.1.1.45]
- metH (HaloA020_30260): (GenBank) 5-methyltetrahydrofolate--homocysteine methyltransferase [K00548; EC 2.1.1.13]

This pathway is Folate transport and metabolism - Halomonas sp. A020.
KEGG pathway haaz04981
Class: Organismal Systems > Digestive system
